Propanoate metabolism in Methanosarcina barkeri str. Fusaro
Subsystem of Methanosarcina barkeri str. fusaro SEED model (ModelSEED/ProjectNotebooks), a genome-scale metabolic model of Methanosarcina barkeri str. Fusaro. It holds 3 reactions and 5 genes.
The model file names no subsystems; reactions are grouped by the subsystem or pathway that their identifiers have in BiGG, VMH, KEGG or MetaCyc, so a group may be only a fragment of its pathway.

reaction | equation | compartment | EC | gene rule | PMID
rxn00669: Propanoate:CoA ligase (ADP-forming) | ATP + CoA + Propionate ⇌ ADP + Phosphate + Propionyl-CoA | cytosol | 6.2.1.13 | MBd4918 | -
rxn01130: Propan-2-ol:NADP+ oxidoreductase | NADPH + H+ + Acetone ⇌ NADP + 2-Propanol | cytosol | 1.1.1.80 | (MBd1136) or (MBd4615) or (MBd4595) | -
rxn00985: ATP:acetate phosphotransferase | ATP + H+ + Propionate ⇌ ADP + Propionyl phosphate | cytosol | 2.7.2.1 | MBd2981 | -

Genes: MBd4918, MBd1136, MBd4615, MBd4595, MBd2981